modelPP_BGL (edkerk/pcSecYeastSpecies): Reactions with no subsystem (part 43 of 122)
Organism: Komagataella phaffii GS115
18080 reactions and 849 genes.

- 27 H2O + 27 ATP + PAS_chr2-2_0220_sp → 27 H+ + 27 Phosphate + L-Glutamine + 27 ADP + L-Methionine + 3 L-Alanine + L-Aspartate + Glycine + 2 L-Phenylalanine + 3 L-Lysine + L-Threonine + 3 L-Valine + 3 L-Proline + 2 L-Isoleucine in the cytoplasm. r_PAS_chr2-2_0220_SP_degradation, no gene assigned.
- 27 H2O + 27 ATP + PAS_chr2-2_0230_sp → 27 H+ + 27 Phosphate + 27 ADP + L-Methionine + L-Serine + 2 L-Alanine + Glycine + L-Arginine + L-Lysine + 3 L-Threonine + L-Cysteine + 2 L-Leucine + 2 L-Histidine + 2 L-Valine + L-Proline + 3 L-Isoleucine in the cytoplasm. r_PAS_chr2-2_0230_SP_degradation, no gene assigned.
- 180 H2O + 180 ATP + PAS_chr2-2_0235_subunit → 180 H+ + 180 Phosphate + 11 L-Glutamine + 6 L-Glutamate + 180 ADP + 2 L-Methionine + 8 L-Serine + 15 L-Alanine + 9 L-Aspartate + 6 Glycine + 9 L-Asparagine + 11 L-Arginine + L-Tryptophan + 3 L-Phenylalanine + 11 L-Lysine + 5 L-Tyrosine + 4 L-Threonine + 3 L-Cysteine + 8 L-Leucine + 2 L-Histidine + 5 L-Valine + 9 L-Proline + 12 L-Isoleucine in the cytoplasm. r_PAS_chr2-2_0235_subunit_degradation, no gene assigned.
- 464 H2O + 464 ATP + PAS_chr2-2_0245_subunit → 464 H+ + 464 Phosphate + 22 L-Glutamine + 17 L-Glutamate + 464 ADP + 9 L-Methionine + 37 L-Serine + 23 L-Alanine + 17 L-Aspartate + 16 Glycine + 17 L-Asparagine + 12 L-Arginine + 2 L-Tryptophan + 12 L-Phenylalanine + 25 L-Lysine + 10 L-Tyrosine + 20 L-Threonine + 4 L-Cysteine + 37 L-Leucine + 12 L-Histidine + 19 L-Valine + 17 L-Proline + 30 L-Isoleucine in the cytoplasm. r_PAS_chr2-2_0245_subunit_degradation, no gene assigned.
- 27 H2O + 27 ATP + PAS_chr2-2_0252_sp → 27 H+ + 27 Phosphate + 2 L-Glutamine + 2 L-Glutamate + 27 ADP + L-Methionine + 3 L-Serine + L-Alanine + 2 Glycine + L-Tryptophan + 2 L-Phenylalanine + 2 L-Tyrosine + 2 L-Threonine + 2 L-Proline + L-Isoleucine in the cytoplasm. r_PAS_chr2-2_0252_SP_degradation, no gene assigned.
- 27 H2O + 27 ATP + PAS_chr2-2_0266_sp → 27 H+ + 27 Phosphate + L-Glutamine + 27 ADP + 2 L-Methionine + 2 L-Serine + 4 L-Alanine + 4 L-Arginine + 2 L-Phenylalanine + L-Lysine + 2 L-Threonine + L-Leucine + L-Valine + L-Proline in the cytoplasm. r_PAS_chr2-2_0266_SP_degradation, no gene assigned.
- 933 H2O + 933 ATP + PAS_chr2-2_0272_subunit → 933 H+ + 933 Phosphate + 30 L-Glutamine + 46 L-Glutamate + 933 ADP + 8 L-Methionine + 56 L-Serine + 27 L-Alanine + 36 L-Aspartate + 30 Glycine + 40 L-Asparagine + 29 L-Arginine + 6 L-Tryptophan + 35 L-Phenylalanine + 57 L-Lysine + 24 L-Tyrosine + 42 L-Threonine + 9 L-Cysteine + 107 L-Leucine + 17 L-Histidine + 38 L-Valine + 28 L-Proline + 54 L-Isoleucine in the cytoplasm. r_PAS_chr2-2_0272_subunit_degradation, no gene assigned.
- 538 H2O + 538 ATP + PAS_chr2-2_0276_subunit → 538 H+ + 538 Phosphate + 11 L-Glutamine + 10 L-Glutamate + 538 ADP + 12 L-Methionine + 30 L-Serine + 28 L-Alanine + 11 L-Aspartate + 29 Glycine + 16 L-Asparagine + 10 L-Arginine + 14 L-Tryptophan + 38 L-Phenylalanine + 13 L-Lysine + 12 L-Tyrosine + 22 L-Threonine + 10 L-Cysteine + 52 L-Leucine + 11 L-Histidine + 29 L-Valine + 24 L-Proline + 33 L-Isoleucine in the cytoplasm. r_PAS_chr2-2_0276_subunit_degradation, no gene assigned.
- 280 H2O + 280 ATP + PAS_chr2-2_0278_subunit → 280 H+ + 280 Phosphate + 7 L-Glutamine + 10 L-Glutamate + 280 ADP + 3 L-Methionine + 20 L-Serine + 17 L-Alanine + 5 L-Aspartate + 14 Glycine + 6 L-Asparagine + 9 L-Arginine + 3 L-Tryptophan + 13 L-Phenylalanine + 24 L-Lysine + 6 L-Tyrosine + 15 L-Threonine + L-Cysteine + 25 L-Leucine + 4 L-Histidine + 15 L-Valine + 10 L-Proline + 10 L-Isoleucine in the cytoplasm. r_PAS_chr2-2_0278_subunit_degradation, no gene assigned.
- 396 H2O + 396 ATP + PAS_chr2-2_0279_subunit → 396 H+ + 396 Phosphate + 5 L-Glutamine + 14 L-Glutamate + 396 ADP + 6 L-Methionine + 27 L-Serine + 17 L-Alanine + 24 L-Aspartate + 12 Glycine + 19 L-Asparagine + 10 L-Arginine + 5 L-Tryptophan + 16 L-Phenylalanine + 28 L-Lysine + 13 L-Tyrosine + 25 L-Threonine + 2 L-Cysteine + 28 L-Leucine + 9 L-Histidine + 21 L-Valine + 12 L-Proline + 13 L-Isoleucine in the cytoplasm. r_PAS_chr2-2_0279_subunit_degradation, no gene assigned.
- 197 H2O + 197 ATP + PAS_chr2-2_0283_subunit → 197 H+ + 197 Phosphate + 4 L-Glutamine + 3 L-Glutamate + 197 ADP + 4 L-Methionine + 9 L-Serine + 9 L-Alanine + 4 L-Aspartate + 15 Glycine + L-Asparagine + 6 L-Arginine + 2 L-Tryptophan + 4 L-Phenylalanine + 10 L-Lysine + 10 L-Tyrosine + 8 L-Threonine + 2 L-Cysteine + 15 L-Leucine + 6 L-Histidine + 16 L-Valine + 11 L-Proline + 14 L-Isoleucine in the cytoplasm. r_PAS_chr2-2_0283_subunit_degradation, no gene assigned.
- 27 H2O + 27 ATP + PAS_chr2-2_0286_sp → 27 H+ + 27 Phosphate + 27 ADP + 2 L-Methionine + 4 L-Serine + L-Alanine + L-Aspartate + Glycine + L-Arginine + L-Phenylalanine + L-Lysine + 2 L-Threonine + L-Histidine + 2 L-Valine + L-Proline + 3 L-Isoleucine in the cytoplasm. r_PAS_chr2-2_0286_SP_degradation, no gene assigned.
- 514 H2O + 514 ATP + PAS_chr2-2_0294_subunit → 514 H+ + 514 Phosphate + 15 L-Glutamine + 32 L-Glutamate + 514 ADP + 19 L-Methionine + 30 L-Serine + 34 L-Alanine + 14 L-Aspartate + 37 Glycine + 15 L-Asparagine + 21 L-Arginine + 3 L-Tryptophan + 17 L-Phenylalanine + 27 L-Lysine + 21 L-Tyrosine + 20 L-Threonine + 6 L-Cysteine + 25 L-Leucine + 6 L-Histidine + 25 L-Valine + 15 L-Proline + 15 L-Isoleucine in the cytoplasm. r_PAS_chr2-2_0294_subunit_degradation, no gene assigned.
- 601 H2O + 601 ATP + PAS_chr2-2_0303_subunit → 601 H+ + 601 Phosphate + 15 L-Glutamine + 26 L-Glutamate + 601 ADP + 11 L-Methionine + 39 L-Serine + 30 L-Alanine + 24 L-Aspartate + 36 Glycine + 22 L-Asparagine + 23 L-Arginine + 8 L-Tryptophan + 20 L-Phenylalanine + 19 L-Lysine + 10 L-Tyrosine + 33 L-Threonine + 2 L-Cysteine + 54 L-Leucine + 10 L-Histidine + 33 L-Valine + 25 L-Proline + 24 L-Isoleucine in the cytoplasm. r_PAS_chr2-2_0303_subunit_degradation, no gene assigned.
- 27 H2O + 27 ATP + PAS_chr2-2_0330_sp → 27 H+ + 27 Phosphate + L-Glutamine + L-Glutamate + 27 ADP + L-Methionine + 2 L-Serine + L-Alanine + L-Aspartate + L-Asparagine + L-Arginine + 2 L-Phenylalanine + 2 L-Lysine + 2 L-Tyrosine + L-Leucine + 3 L-Valine + L-Proline + L-Isoleucine in the cytoplasm. r_PAS_chr2-2_0330_SP_degradation, no gene assigned.
- 457 H2O + 457 ATP + PAS_chr2-2_0338_subunit → 457 H+ + 457 Phosphate + 16 L-Glutamine + 27 L-Glutamate + 457 ADP + 5 L-Methionine + 22 L-Serine + 38 L-Alanine + 21 L-Aspartate + 16 Glycine + 14 L-Asparagine + 14 L-Arginine + 2 L-Tryptophan + 17 L-Phenylalanine + 24 L-Lysine + 11 L-Tyrosine + 23 L-Threonine + 4 L-Cysteine + 33 L-Leucine + L-Histidine + 30 L-Valine + 12 L-Proline + 23 L-Isoleucine in the cytoplasm. r_PAS_chr2-2_0338_subunit_degradation, no gene assigned.
- 798 H2O + 798 ATP + PAS_chr2-2_0343_subunit → 798 H+ + 798 Phosphate + 13 L-Glutamine + 22 L-Glutamate + 798 ADP + 14 L-Methionine + 63 L-Serine + 39 L-Alanine + 22 L-Aspartate + 53 Glycine + 25 L-Asparagine + 29 L-Arginine + 6 L-Tryptophan + 39 L-Phenylalanine + 26 L-Lysine + 18 L-Tyrosine + 28 L-Threonine + 9 L-Cysteine + 77 L-Leucine + 12 L-Histidine + 47 L-Valine + 26 L-Proline + 47 L-Isoleucine in the cytoplasm. r_PAS_chr2-2_0343_subunit_degradation, no gene assigned.
- 1874 H2O + 1874 ATP + PAS_chr2-2_0349_subunit → 1874 H+ + 1874 Phosphate + 73 L-Glutamine + 102 L-Glutamate + 1874 ADP + 27 L-Methionine + 125 L-Serine + 76 L-Alanine + 98 L-Aspartate + 89 Glycine + 64 L-Asparagine + 85 L-Arginine + 8 L-Tryptophan + 46 L-Phenylalanine + 98 L-Lysine + 45 L-Tyrosine + 78 L-Threonine + 22 L-Cysteine + 142 L-Leucine + 23 L-Histidine + 99 L-Valine + 63 L-Proline + 80 L-Isoleucine in the cytoplasm. r_PAS_chr2-2_0349_subunit_degradation, no gene assigned.
- 27 H2O + 27 ATP + PAS_chr2-2_0355_sp → 27 H+ + 27 Phosphate + L-Glutamate + 27 ADP + L-Methionine + L-Serine + 3 L-Alanine + 3 L-Aspartate + 3 Glycine + L-Asparagine + 2 L-Phenylalanine + L-Lysine + L-Threonine + L-Leucine + 3 L-Valine in the cytoplasm. r_PAS_chr2-2_0355_SP_degradation, no gene assigned.
- 27 H2O + 27 ATP + PAS_chr2-2_0357_sp → 27 H+ + 27 Phosphate + L-Glutamine + L-Glutamate + 27 ADP + L-Methionine + 2 L-Serine + L-Aspartate + Glycine + L-Phenylalanine + 3 L-Lysine + 2 L-Tyrosine + L-Threonine + 2 L-Leucine + 2 L-Histidine + L-Valine + L-Proline + L-Isoleucine in the cytoplasm. r_PAS_chr2-2_0357_SP_degradation, no gene assigned.
- 206 H2O + 206 ATP + PAS_chr2-2_0366_subunit → 206 H+ + 206 Phosphate + 8 L-Glutamine + 9 L-Glutamate + 206 ADP + 4 L-Methionine + 10 L-Serine + 12 L-Alanine + 8 L-Aspartate + 12 Glycine + 8 L-Asparagine + 11 L-Arginine + 4 L-Tryptophan + 5 L-Phenylalanine + 15 L-Lysine + 7 L-Tyrosine + 10 L-Threonine + L-Cysteine + 10 L-Leucine + 4 L-Histidine + 8 L-Valine + 4 L-Proline + 10 L-Isoleucine in the cytoplasm. r_PAS_chr2-2_0366_subunit_degradation, no gene assigned.
- 1197 H2O + 1197 ATP + PAS_chr2-2_0380_subunit → 1197 H+ + 1197 Phosphate + 40 L-Glutamine + 51 L-Glutamate + 1197 ADP + 17 L-Methionine + 85 L-Serine + 61 L-Alanine + 64 L-Aspartate + 46 Glycine + 35 L-Asparagine + 41 L-Arginine + 21 L-Tryptophan + 48 L-Phenylalanine + 66 L-Lysine + 28 L-Tyrosine + 58 L-Threonine + 5 L-Cysteine + 93 L-Leucine + 18 L-Histidine + 61 L-Valine + 32 L-Proline + 52 L-Isoleucine in the cytoplasm. r_PAS_chr2-2_0380_subunit_degradation, no gene assigned.
- 2132 H2O + 2132 ATP + PAS_chr2-2_0387_subunit → 2132 H+ + 2132 Phosphate + 74 L-Glutamine + 115 L-Glutamate + 2132 ADP + 50 L-Methionine + 115 L-Serine + 112 L-Alanine + 99 L-Aspartate + 102 Glycine + 100 L-Asparagine + 91 L-Arginine + 6 L-Tryptophan + 68 L-Phenylalanine + 105 L-Lysine + 47 L-Tyrosine + 87 L-Threonine + 25 L-Cysteine + 140 L-Leucine + 29 L-Histidine + 104 L-Valine + 69 L-Proline + 103 L-Isoleucine in the cytoplasm. r_PAS_chr2-2_0387_subunit_degradation, no gene assigned.
- 27 H2O + 27 ATP + PAS_chr2-2_0391_sp → 27 H+ + 27 Phosphate + L-Glutamine + 2 L-Glutamate + 27 ADP + L-Methionine + 2 L-Serine + L-Alanine + 2 L-Aspartate + Glycine + L-Asparagine + L-Arginine + L-Tryptophan + L-Lysine + L-Threonine + 2 L-Leucine + 2 L-Valine + 2 L-Isoleucine in the cytoplasm. r_PAS_chr2-2_0391_SP_degradation, no gene assigned.
- 477 H2O + 477 ATP + PAS_chr2-2_0401_subunit → 477 H+ + 477 Phosphate + 9 L-Glutamine + 23 L-Glutamate + 477 ADP + 7 L-Methionine + 36 L-Serine + 17 L-Alanine + 30 L-Aspartate + 15 Glycine + 29 L-Asparagine + 28 L-Arginine + 4 L-Tryptophan + 15 L-Phenylalanine + 35 L-Lysine + 12 L-Tyrosine + 18 L-Threonine + 3 L-Cysteine + 26 L-Leucine + 7 L-Histidine + 22 L-Valine + 15 L-Proline + 17 L-Isoleucine in the cytoplasm. r_PAS_chr2-2_0401_subunit_degradation, no gene assigned.
- 535 H2O + 535 ATP + PAS_chr2-2_0407_subunit → 535 H+ + 535 Phosphate + 17 L-Glutamine + 27 L-Glutamate + 535 ADP + 8 L-Methionine + 28 L-Serine + 42 L-Alanine + 29 L-Aspartate + 37 Glycine + 14 L-Asparagine + 17 L-Arginine + 2 L-Tryptophan + 15 L-Phenylalanine + 27 L-Lysine + 10 L-Tyrosine + 14 L-Threonine + 5 L-Cysteine + 40 L-Leucine + 6 L-Histidine + 32 L-Valine + 15 L-Proline + 28 L-Isoleucine in the cytoplasm. r_PAS_chr2-2_0407_subunit_degradation, no gene assigned.
- 915 H2O + 915 ATP + PAS_chr2-2_0420_subunit → 915 H+ + 915 Phosphate + 26 L-Glutamine + 47 L-Glutamate + 915 ADP + 12 L-Methionine + 52 L-Serine + 35 L-Alanine + 52 L-Aspartate + 37 Glycine + 32 L-Asparagine + 46 L-Arginine + 11 L-Tryptophan + 37 L-Phenylalanine + 56 L-Lysine + 29 L-Tyrosine + 31 L-Threonine + 5 L-Cysteine + 65 L-Leucine + 12 L-Histidine + 49 L-Valine + 27 L-Proline + 44 L-Isoleucine in the cytoplasm. r_PAS_chr2-2_0420_subunit_degradation, no gene assigned.
- 817 H2O + 817 ATP + PAS_chr2-2_0431_subunit → 817 H+ + 817 Phosphate + 28 L-Glutamine + 37 L-Glutamate + 817 ADP + 12 L-Methionine + 50 L-Serine + 47 L-Alanine + 35 L-Aspartate + 34 Glycine + 26 L-Asparagine + 40 L-Arginine + 4 L-Tryptophan + 19 L-Phenylalanine + 35 L-Lysine + 16 L-Tyrosine + 39 L-Threonine + 8 L-Cysteine + 77 L-Leucine + 23 L-Histidine + 48 L-Valine + 21 L-Proline + 31 L-Isoleucine in the cytoplasm. r_PAS_chr2-2_0431_subunit_degradation, no gene assigned.
- 201 H2O + 201 ATP + PAS_chr2-2_0434_subunit → 201 H+ + 201 Phosphate + 7 L-Glutamine + 19 L-Glutamate + 201 ADP + 4 L-Methionine + 7 L-Serine + 9 L-Alanine + 14 L-Aspartate + 9 Glycine + 9 L-Asparagine + 11 L-Arginine + L-Tryptophan + 5 L-Phenylalanine + 7 L-Lysine + 5 L-Tyrosine + 10 L-Threonine + L-Cysteine + 11 L-Leucine + 2 L-Histidine + 7 L-Valine + 6 L-Proline + 12 L-Isoleucine in the cytoplasm. r_PAS_chr2-2_0434_subunit_degradation, no gene assigned.
- 614 H2O + 614 ATP + PAS_chr2-2_0462_subunit → 614 H+ + 614 Phosphate + 15 L-Glutamine + 35 L-Glutamate + 614 ADP + 11 L-Methionine + 27 L-Serine + 33 L-Alanine + 20 L-Aspartate + 53 Glycine + 15 L-Asparagine + 26 L-Arginine + 6 L-Tryptophan + 18 L-Phenylalanine + 35 L-Lysine + 17 L-Tyrosine + 21 L-Threonine + 12 L-Cysteine + 36 L-Leucine + 12 L-Histidine + 30 L-Valine + 23 L-Proline + 29 L-Isoleucine in the cytoplasm. r_PAS_chr2-2_0462_subunit_degradation, no gene assigned.
- 24 H2O + 24 ATP + PAS_chr2-2_0481_sp → 24 H+ + 24 Phosphate + 24 ADP + L-Methionine + 4 L-Serine + 2 L-Alanine + L-Phenylalanine + L-Lysine + L-Tyrosine + 3 L-Threonine + 3 L-Leucine + 2 L-Valine + L-Isoleucine in the cytoplasm. r_PAS_chr2-2_0481_SP_degradation, no gene assigned.
- 509 H2O + 509 ATP + PAS_chr2-2_0492_subunit → 509 H+ + 509 Phosphate + 16 L-Glutamine + 30 L-Glutamate + 509 ADP + 7 L-Methionine + 31 L-Serine + 27 L-Alanine + 15 L-Aspartate + 32 Glycine + 16 L-Asparagine + 16 L-Arginine + 2 L-Tryptophan + 19 L-Phenylalanine + 29 L-Lysine + 11 L-Tyrosine + 23 L-Threonine + 5 L-Cysteine + 35 L-Leucine + 14 L-Histidine + 19 L-Valine + 20 L-Proline + 26 L-Isoleucine in the cytoplasm. r_PAS_chr2-2_0492_subunit_degradation, no gene assigned.
- 1326 H2O + 1326 ATP + PAS_chr2-2_0494_subunit → 1326 H+ + 1326 Phosphate + 36 L-Glutamine + 85 L-Glutamate + 1326 ADP + 17 L-Methionine + 90 L-Serine + 49 L-Alanine + 63 L-Aspartate + 41 Glycine + 62 L-Asparagine + 76 L-Arginine + 7 L-Tryptophan + 32 L-Phenylalanine + 90 L-Lysine + 40 L-Tyrosine + 50 L-Threonine + 10 L-Cysteine + 77 L-Leucine + 25 L-Histidine + 47 L-Valine + 56 L-Proline + 68 L-Isoleucine in the cytoplasm. r_PAS_chr2-2_0494_subunit_degradation, no gene assigned.
- 761 H2O + 761 ATP + PAS_chr2-2_0496_subunit → 761 H+ + 761 Phosphate + 23 L-Glutamine + 35 L-Glutamate + 761 ADP + 9 L-Methionine + 54 L-Serine + 50 L-Alanine + 26 L-Aspartate + 37 Glycine + 33 L-Asparagine + 21 L-Arginine + 6 L-Tryptophan + 36 L-Phenylalanine + 37 L-Lysine + 22 L-Tyrosine + 29 L-Threonine + 2 L-Cysteine + 46 L-Leucine + 10 L-Histidine + 43 L-Valine + 31 L-Proline + 37 L-Isoleucine in the cytoplasm. r_PAS_chr2-2_0496_subunit_degradation, no gene assigned.
- 27 H2O + 27 ATP + PAS_chr3_0024_sp → 27 H+ + 27 Phosphate + L-Glutamate + 27 ADP + L-Methionine + 2 L-Serine + L-Alanine + L-Aspartate + 3 Glycine + L-Lysine + L-Tyrosine + 2 L-Threonine + 3 L-Leucine + L-Histidine + 3 L-Valine + L-Isoleucine in the cytoplasm. r_PAS_chr3_0024_SP_degradation, no gene assigned.
- 27 H2O + 27 ATP + PAS_chr3_0036_sp → 27 H+ + 27 Phosphate + L-Glutamate + 27 ADP + L-Methionine + 2 L-Serine + 3 L-Alanine + L-Aspartate + 3 Glycine + L-Asparagine + L-Phenylalanine + 2 L-Threonine + L-Cysteine + 3 L-Leucine + L-Valine + L-Isoleucine in the cytoplasm. r_PAS_chr3_0036_SP_degradation, no gene assigned.
- 604 H2O + 604 ATP + PAS_chr3_0037_subunit → 604 H+ + 604 Phosphate + 14 L-Glutamine + 29 L-Glutamate + 604 ADP + 13 L-Methionine + 44 L-Serine + 34 L-Alanine + 24 L-Aspartate + 37 Glycine + 20 L-Asparagine + 28 L-Arginine + 3 L-Tryptophan + 14 L-Phenylalanine + 26 L-Lysine + 17 L-Tyrosine + 26 L-Threonine + 7 L-Cysteine + 41 L-Leucine + 11 L-Histidine + 28 L-Valine + 19 L-Proline + 31 L-Isoleucine in the cytoplasm. r_PAS_chr3_0037_subunit_degradation, no gene assigned.
- 27 H2O + 27 ATP + PAS_chr3_0040_sp → 27 H+ + 27 Phosphate + L-Glutamine + 27 ADP + L-Methionine + 2 L-Serine + 2 L-Alanine + L-Aspartate + 2 Glycine + 2 L-Phenylalanine + L-Lysine + L-Tyrosine + 2 L-Leucine + 2 L-Valine + 3 L-Proline + L-Isoleucine in the cytoplasm. r_PAS_chr3_0040_SP_degradation, no gene assigned.
- 27 H2O + 27 ATP + PAS_chr3_0053_sp → 27 H+ + 27 Phosphate + L-Glutamate + 27 ADP + L-Methionine + 3 L-Serine + 2 L-Aspartate + Glycine + L-Asparagine + L-Arginine + 2 L-Phenylalanine + L-Tyrosine + 3 L-Threonine + L-Leucine + L-Proline + 3 L-Isoleucine in the cytoplasm. r_PAS_chr3_0053_SP_degradation, no gene assigned.
- 562 H2O + 562 ATP + PAS_chr3_0058_subunit → 562 H+ + 562 Phosphate + 17 L-Glutamine + 28 L-Glutamate + 562 ADP + 6 L-Methionine + 27 L-Serine + 26 L-Alanine + 26 L-Aspartate + 33 Glycine + 18 L-Asparagine + 18 L-Arginine + 6 L-Tryptophan + 18 L-Phenylalanine + 38 L-Lysine + 13 L-Tyrosine + 22 L-Threonine + 3 L-Cysteine + 39 L-Leucine + 10 L-Histidine + 36 L-Valine + 19 L-Proline + 31 L-Isoleucine in the cytoplasm. r_PAS_chr3_0058_subunit_degradation, no gene assigned.
- 131 H2O + 131 ATP + PAS_chr3_0059_subunit → 131 H+ + 131 Phosphate + 3 L-Glutamine + 4 L-Glutamate + 131 ADP + 2 L-Methionine + 9 L-Serine + 9 L-Alanine + L-Aspartate + 8 Glycine + 4 L-Asparagine + 3 L-Arginine + 5 L-Phenylalanine + 12 L-Lysine + 7 L-Tyrosine + L-Threonine + 11 L-Leucine + 6 L-Histidine + 4 L-Valine + 7 L-Proline + 6 L-Isoleucine in the cytoplasm. r_PAS_chr3_0059_subunit_degradation, no gene assigned.
- 817 H2O + 817 ATP + PAS_chr3_0069_subunit → 817 H+ + 817 Phosphate + 32 L-Glutamine + 37 L-Glutamate + 817 ADP + 11 L-Methionine + 56 L-Serine + 41 L-Alanine + 32 L-Aspartate + 32 Glycine + 42 L-Asparagine + 27 L-Arginine + 13 L-Tryptophan + 30 L-Phenylalanine + 42 L-Lysine + 30 L-Tyrosine + 35 L-Threonine + 4 L-Cysteine + 60 L-Leucine + 15 L-Histidine + 39 L-Valine + 30 L-Proline + 22 L-Isoleucine in the cytoplasm. r_PAS_chr3_0069_subunit_degradation, no gene assigned.
- 27 H2O + 27 ATP + PAS_chr3_0072_sp → 27 H+ + 27 Phosphate + L-Glutamine + 2 L-Glutamate + 27 ADP + L-Methionine + 2 L-Serine + 3 L-Alanine + Glycine + 4 L-Arginine + L-Lysine + 2 L-Threonine + L-Leucine + L-Valine + L-Proline + L-Isoleucine in the cytoplasm. r_PAS_chr3_0072_SP_degradation, no gene assigned.
- 27 H2O + 27 ATP + PAS_chr3_0099_sp → 27 H+ + 27 Phosphate + L-Glutamine + 27 ADP + L-Methionine + L-Serine + 4 L-Alanine + 2 L-Aspartate + 5 Glycine + L-Asparagine + L-Lysine + 2 L-Leucine + L-Histidine + L-Valine + L-Isoleucine in the cytoplasm. r_PAS_chr3_0099_SP_degradation, no gene assigned.
- 392 H2O + 392 ATP + PAS_chr3_0100_subunit → 392 H+ + 392 Phosphate + 14 L-Glutamine + 13 L-Glutamate + 392 ADP + 7 L-Methionine + 30 L-Serine + 17 L-Alanine + 9 L-Aspartate + 28 Glycine + 10 L-Asparagine + 7 L-Arginine + 5 L-Tryptophan + 16 L-Phenylalanine + 26 L-Lysine + 15 L-Tyrosine + 20 L-Threonine + 3 L-Cysteine + 27 L-Leucine + 5 L-Histidine + 19 L-Valine + 10 L-Proline + 22 L-Isoleucine in the cytoplasm. r_PAS_chr3_0100_subunit_degradation, no gene assigned.
- 236 H2O + 236 ATP + PAS_chr3_0104_subunit → 236 H+ + 236 Phosphate + 3 L-Glutamine + 12 L-Glutamate + 236 ADP + 2 L-Methionine + 13 L-Serine + 5 L-Alanine + 14 L-Aspartate + 10 Glycine + 9 L-Asparagine + 9 L-Arginine + 3 L-Tryptophan + 12 L-Phenylalanine + 12 L-Lysine + 6 L-Tyrosine + 14 L-Threonine + 13 L-Leucine + 16 L-Histidine + 11 L-Valine + 10 L-Proline + 9 L-Isoleucine in the cytoplasm. r_PAS_chr3_0104_subunit_degradation, no gene assigned.
- 27 H2O + 27 ATP + PAS_chr3_0107_sp → 27 H+ + 27 Phosphate + L-Glutamine + 27 ADP + L-Methionine + L-Serine + L-Alanine + L-Aspartate + 2 Glycine + L-Asparagine + L-Arginine + 2 L-Phenylalanine + L-Lysine + L-Threonine + 4 L-Leucine + L-Histidine + L-Valine + 2 L-Isoleucine in the cytoplasm. r_PAS_chr3_0107_SP_degradation, no gene assigned.
- 27 H2O + 27 ATP + PAS_chr3_0124_sp → 27 H+ + 27 Phosphate + L-Glutamate + 27 ADP + L-Methionine + L-Serine + L-Alanine + L-Aspartate + 3 Glycine + L-Asparagine + L-Arginine + L-Tyrosine + L-Cysteine + 3 L-Valine + 2 L-Proline + 4 L-Isoleucine in the cytoplasm. r_PAS_chr3_0124_SP_degradation, no gene assigned.
- 764 H2O + 764 ATP + PAS_chr3_0141_subunit → 764 H+ + 764 Phosphate + 19 L-Glutamine + 33 L-Glutamate + 764 ADP + 16 L-Methionine + 34 L-Serine + 56 L-Alanine + 24 L-Aspartate + 51 Glycine + 24 L-Asparagine + 18 L-Arginine + 10 L-Tryptophan + 29 L-Phenylalanine + 27 L-Lysine + 23 L-Tyrosine + 34 L-Threonine + 12 L-Cysteine + 61 L-Leucine + 13 L-Histidine + 42 L-Valine + 18 L-Proline + 45 L-Isoleucine in the cytoplasm. r_PAS_chr3_0141_subunit_degradation, no gene assigned.
- 278 H2O + 278 ATP + PAS_chr3_0157_subunit → 278 H+ + 278 Phosphate + 11 L-Glutamine + 18 L-Glutamate + 278 ADP + 8 L-Methionine + 19 L-Serine + 8 L-Alanine + 9 L-Aspartate + 9 Glycine + 10 L-Asparagine + 19 L-Arginine + 2 L-Tryptophan + 9 L-Phenylalanine + 13 L-Lysine + 7 L-Tyrosine + 10 L-Threonine + 4 L-Cysteine + 18 L-Leucine + 3 L-Histidine + 10 L-Valine + 10 L-Proline + 18 L-Isoleucine in the cytoplasm. r_PAS_chr3_0157_subunit_degradation, no gene assigned.
- 408 H2O + 408 ATP + PAS_chr3_0169_subunit → 408 H+ + 408 Phosphate + 14 L-Glutamine + 25 L-Glutamate + 408 ADP + 10 L-Methionine + 13 L-Serine + 12 L-Alanine + 20 L-Aspartate + 19 Glycine + 16 L-Asparagine + 17 L-Arginine + 7 L-Tryptophan + 11 L-Phenylalanine + 22 L-Lysine + 9 L-Tyrosine + 15 L-Threonine + 3 L-Cysteine + 35 L-Leucine + 12 L-Histidine + 23 L-Valine + 12 L-Proline + 20 L-Isoleucine in the cytoplasm. r_PAS_chr3_0169_subunit_degradation, no gene assigned.
- 556 H2O + 556 ATP + PAS_chr3_0176_subunit → 556 H+ + 556 Phosphate + 12 L-Glutamine + 21 L-Glutamate + 556 ADP + 10 L-Methionine + 38 L-Serine + 45 L-Alanine + 27 L-Aspartate + 37 Glycine + 24 L-Asparagine + 11 L-Arginine + 3 L-Tryptophan + 15 L-Phenylalanine + 29 L-Lysine + 10 L-Tyrosine + 29 L-Threonine + 7 L-Cysteine + 35 L-Leucine + 3 L-Histidine + 32 L-Valine + 13 L-Proline + 28 L-Isoleucine in the cytoplasm. r_PAS_chr3_0176_subunit_degradation, no gene assigned.
- 27 H2O + 27 ATP + PAS_chr3_0177_sp → 27 H+ + 27 Phosphate + L-Glutamate + 27 ADP + L-Methionine + L-Serine + 3 L-Alanine + L-Aspartate + 3 Glycine + L-Arginine + 2 L-Phenylalanine + 2 L-Lysine + L-Threonine + L-Histidine + L-Valine + 2 L-Proline + L-Isoleucine in the cytoplasm. r_PAS_chr3_0177_SP_degradation, no gene assigned.
- 820 H2O + 820 ATP + PAS_chr3_0181_subunit → 820 H+ + 820 Phosphate + 14 L-Glutamine + 40 L-Glutamate + 820 ADP + 17 L-Methionine + 47 L-Serine + 50 L-Alanine + 36 L-Aspartate + 44 Glycine + 24 L-Asparagine + 35 L-Arginine + 4 L-Tryptophan + 28 L-Phenylalanine + 35 L-Lysine + 15 L-Tyrosine + 35 L-Threonine + 9 L-Cysteine + 56 L-Leucine + 14 L-Histidine + 52 L-Valine + 38 L-Proline + 39 L-Isoleucine in the cytoplasm. r_PAS_chr3_0181_subunit_degradation, no gene assigned.
- 22 H2O + 22 ATP + PAS_chr3_0184_sp → 22 H+ + 22 Phosphate + 22 ADP + L-Methionine + Glycine + L-Phenylalanine + L-Tyrosine + L-Threonine + 6 L-Leucine + L-Histidine + 5 L-Valine in the cytoplasm. r_PAS_chr3_0184_SP_degradation, no gene assigned.
- 27 H2O + 27 ATP + PAS_chr3_0198_sp → 27 H+ + 27 Phosphate + L-Glutamate + 27 ADP + L-Methionine + L-Serine + L-Alanine + L-Aspartate + Glycine + 2 L-Asparagine + 2 L-Arginine + 2 L-Tryptophan + L-Phenylalanine + 2 L-Lysine + 2 L-Leucine + 4 L-Isoleucine in the cytoplasm. r_PAS_chr3_0198_SP_degradation, no gene assigned.
- 27 H2O + 27 ATP + PAS_chr3_0215_sp → 27 H+ + 27 Phosphate + 27 ADP + L-Methionine + 3 L-Serine + 2 L-Alanine + Glycine + L-Arginine + 2 L-Phenylalanine + L-Lysine + 4 L-Leucine + L-Histidine + 2 L-Valine + 3 L-Isoleucine in the cytoplasm. r_PAS_chr3_0215_SP_degradation, no gene assigned.
- 27 H2O + 27 ATP + PAS_chr3_0222_sp → 27 H+ + 27 Phosphate + L-Glutamine + 27 ADP + L-Methionine + 3 L-Serine + L-Alanine + Glycine + 2 L-Asparagine + L-Arginine + 2 L-Phenylalanine + L-Threonine + L-Leucine + 2 L-Histidine + 2 L-Valine + 3 L-Proline in the cytoplasm. r_PAS_chr3_0222_SP_degradation, no gene assigned.
- 637 H2O + 637 ATP + PAS_chr3_0225_subunit → 637 H+ + 637 Phosphate + 18 L-Glutamine + 29 L-Glutamate + 637 ADP + 6 L-Methionine + 46 L-Serine + 36 L-Alanine + 27 L-Aspartate + 45 Glycine + 25 L-Asparagine + 17 L-Arginine + L-Tryptophan + 19 L-Phenylalanine + 27 L-Lysine + 11 L-Tyrosine + 21 L-Threonine + 4 L-Cysteine + 60 L-Leucine + 13 L-Histidine + 37 L-Valine + 17 L-Proline + 32 L-Isoleucine in the cytoplasm. r_PAS_chr3_0225_subunit_degradation, no gene assigned.
- 663 H2O + 663 ATP + PAS_chr3_0226_subunit → 663 H+ + 663 Phosphate + 7 L-Glutamine + 21 L-Glutamate + 663 ADP + 10 L-Methionine + 58 L-Serine + 26 L-Alanine + 19 L-Aspartate + 32 Glycine + 19 L-Asparagine + 22 L-Arginine + 4 L-Tryptophan + 35 L-Phenylalanine + 19 L-Lysine + 13 L-Tyrosine + 36 L-Threonine + 6 L-Cysteine + 71 L-Leucine + 6 L-Histidine + 40 L-Valine + 21 L-Proline + 46 L-Isoleucine in the cytoplasm. r_PAS_chr3_0226_subunit_degradation, no gene assigned.
- 27 H2O + 27 ATP + PAS_chr3_0236_sp → 27 H+ + 27 Phosphate + 2 L-Glutamine + 27 ADP + L-Methionine + 4 L-Serine + L-Aspartate + Glycine + L-Asparagine + L-Lysine + 2 L-Tyrosine + L-Threonine + L-Leucine + L-Valine + 2 L-Proline + 3 L-Isoleucine in the cytoplasm. r_PAS_chr3_0236_SP_degradation, no gene assigned.
- 153 H2O + 153 ATP + PAS_chr3_0244_subunit → 153 H+ + 153 Phosphate + 2 L-Glutamine + 11 L-Glutamate + 153 ADP + 3 L-Methionine + 3 L-Serine + 8 L-Alanine + 8 L-Aspartate + Glycine + 9 L-Asparagine + 7 L-Arginine + L-Tryptophan + 8 L-Phenylalanine + 9 L-Lysine + 2 L-Tyrosine + 6 L-Threonine + 2 L-Cysteine + 14 L-Leucine + 3 L-Histidine + 6 L-Valine + 8 L-Proline + 8 L-Isoleucine in the cytoplasm. r_PAS_chr3_0244_subunit_degradation, no gene assigned.
- 27 H2O + 27 ATP + PAS_chr3_0252_sp → 27 H+ + 27 Phosphate + L-Glutamine + L-Glutamate + 27 ADP + 2 L-Methionine + 3 L-Serine + 3 L-Aspartate + Glycine + L-Arginine + L-Tryptophan + L-Lysine + 2 L-Threonine + L-Leucine + 3 L-Valine + L-Proline in the cytoplasm. r_PAS_chr3_0252_SP_degradation, no gene assigned.
- 391 H2O + 391 ATP + PAS_chr3_0255_subunit → 391 H+ + 391 Phosphate + 8 L-Glutamine + 11 L-Glutamate + 391 ADP + 6 L-Methionine + 22 L-Serine + 28 L-Alanine + 10 L-Aspartate + 30 Glycine + 15 L-Asparagine + 13 L-Arginine + 3 L-Tryptophan + 23 L-Phenylalanine + 23 L-Lysine + 8 L-Tyrosine + 20 L-Threonine + 2 L-Cysteine + 32 L-Leucine + 2 L-Histidine + 13 L-Valine + 14 L-Proline + 19 L-Isoleucine in the cytoplasm. r_PAS_chr3_0255_subunit_degradation, no gene assigned.
- 486 H2O + 486 ATP + PAS_chr3_0264_subunit → 486 H+ + 486 Phosphate + 17 L-Glutamine + 17 L-Glutamate + 486 ADP + 8 L-Methionine + 39 L-Serine + 21 L-Alanine + 24 L-Aspartate + 18 Glycine + 16 L-Asparagine + 14 L-Arginine + 5 L-Tryptophan + 21 L-Phenylalanine + 28 L-Lysine + 11 L-Tyrosine + 23 L-Threonine + L-Cysteine + 33 L-Leucine + 8 L-Histidine + 23 L-Valine + 23 L-Proline + 25 L-Isoleucine in the cytoplasm. r_PAS_chr3_0264_subunit_degradation, no gene assigned.
- 27 H2O + 27 ATP + PAS_chr3_0271_sp → 27 H+ + 27 Phosphate + 3 L-Glutamine + 2 L-Glutamate + 27 ADP + 2 L-Methionine + L-Serine + L-Alanine + 2 L-Aspartate + Glycine + L-Arginine + L-Tryptophan + 2 L-Tyrosine + L-Threonine + L-Leucine + 2 L-Valine + L-Isoleucine in the cytoplasm. r_PAS_chr3_0271_SP_degradation, no gene assigned.
- 27 H2O + 27 ATP + PAS_chr3_0282_sp → 27 H+ + 27 Phosphate + L-Glutamine + L-Glutamate + 27 ADP + L-Methionine + 3 L-Alanine + 5 Glycine + 2 L-Phenylalanine + L-Tyrosine + 2 L-Threonine + 3 L-Leucine + 2 L-Isoleucine in the cytoplasm. r_PAS_chr3_0282_SP_degradation, no gene assigned.
- 1079 H2O + 1079 ATP + PAS_chr3_0295_subunit → 1079 H+ + 1079 Phosphate + 35 L-Glutamine + 38 L-Glutamate + 1079 ADP + 14 L-Methionine + 107 L-Serine + 41 L-Alanine + 43 L-Aspartate + 63 Glycine + 40 L-Asparagine + 28 L-Arginine + 5 L-Tryptophan + 44 L-Phenylalanine + 54 L-Lysine + 21 L-Tyrosine + 41 L-Threonine + 5 L-Cysteine + 88 L-Leucine + 17 L-Histidine + 51 L-Valine + 31 L-Proline + 65 L-Isoleucine in the cytoplasm. r_PAS_chr3_0295_subunit_degradation, no gene assigned.
- 24 H2O + 24 ATP + PAS_chr3_0306_sp → 24 H+ + 24 Phosphate + 24 ADP + L-Methionine + 2 L-Alanine + L-Aspartate + Glycine + L-Arginine + 5 L-Phenylalanine + L-Lysine + L-Threonine + 4 L-Leucine + L-Valine + L-Isoleucine in the cytoplasm. r_PAS_chr3_0306_SP_degradation, no gene assigned.
- 27 H2O + 27 ATP + PAS_chr3_0357_sp → 27 H+ + 27 Phosphate + L-Glutamine + 27 ADP + 2 L-Methionine + L-Serine + 3 L-Alanine + L-Aspartate + Glycine + L-Asparagine + L-Phenylalanine + L-Lysine + L-Tyrosine + L-Threonine + L-Cysteine + 5 L-Leucine + L-Isoleucine in the cytoplasm. r_PAS_chr3_0357_SP_degradation, no gene assigned.
- 841 H2O + 841 ATP + PAS_chr3_0365_subunit → 841 H+ + 841 Phosphate + 19 L-Glutamine + 55 L-Glutamate + 841 ADP + 10 L-Methionine + 50 L-Serine + 66 L-Alanine + 40 L-Aspartate + 45 Glycine + 33 L-Asparagine + 29 L-Arginine + L-Tryptophan + 21 L-Phenylalanine + 55 L-Lysine + 7 L-Tyrosine + 38 L-Threonine + L-Cysteine + 45 L-Leucine + 5 L-Histidine + 59 L-Valine + 24 L-Proline + 45 L-Isoleucine in the cytoplasm. r_PAS_chr3_0365_subunit_degradation, no gene assigned.
- 27 H2O + 27 ATP + PAS_chr3_0368_sp → 27 H+ + 27 Phosphate + 27 ADP + L-Methionine + 2 L-Serine + 2 L-Alanine + L-Aspartate + 2 L-Asparagine + 2 L-Lysine + L-Threonine + 4 L-Leucine + 3 L-Valine + 2 L-Proline + L-Isoleucine in the cytoplasm. r_PAS_chr3_0368_SP_degradation, no gene assigned.
- 27 H2O + 27 ATP + PAS_chr3_0369_sp → 27 H+ + 27 Phosphate + 3 L-Glutamate + 27 ADP + L-Methionine + 4 L-Serine + L-Aspartate + 2 Glycine + L-Arginine + L-Phenylalanine + 2 L-Lysine + 2 L-Threonine + 2 L-Leucine + L-Valine + L-Isoleucine in the cytoplasm. r_PAS_chr3_0369_SP_degradation, no gene assigned.
- 27 H2O + 27 ATP + PAS_chr3_0386_sp → 27 H+ + 27 Phosphate + L-Glutamate + 27 ADP + L-Methionine + L-Serine + 2 Glycine + 2 L-Asparagine + 2 L-Arginine + 2 L-Phenylalanine + L-Threonine + 4 L-Leucine + L-Valine + 4 L-Isoleucine in the cytoplasm. r_PAS_chr3_0386_SP_degradation, no gene assigned.
- 829 H2O + 829 ATP + PAS_chr3_0402_subunit → 829 H+ + 829 Phosphate + 39 L-Glutamine + 45 L-Glutamate + 829 ADP + 12 L-Methionine + 50 L-Serine + 38 L-Alanine + 42 L-Aspartate + 42 Glycine + 30 L-Asparagine + 30 L-Arginine + 3 L-Tryptophan + 15 L-Phenylalanine + 44 L-Lysine + 14 L-Tyrosine + 45 L-Threonine + 5 L-Cysteine + 62 L-Leucine + 6 L-Histidine + 46 L-Valine + 22 L-Proline + 49 L-Isoleucine in the cytoplasm. r_PAS_chr3_0402_subunit_degradation, no gene assigned.
- 470 H2O + 470 ATP + PAS_chr3_0408_subunit → 470 H+ + 470 Phosphate + 11 L-Glutamine + 24 L-Glutamate + 470 ADP + 11 L-Methionine + 18 L-Serine + 23 L-Alanine + 21 L-Aspartate + 16 Glycine + 9 L-Asparagine + 24 L-Arginine + 3 L-Tryptophan + 19 L-Phenylalanine + 27 L-Lysine + 15 L-Tyrosine + 24 L-Threonine + 5 L-Cysteine + 41 L-Leucine + 16 L-Histidine + 18 L-Valine + 21 L-Proline + 17 L-Isoleucine in the cytoplasm. r_PAS_chr3_0408_subunit_degradation, no gene assigned.
- 27 H2O + 27 ATP + PAS_chr3_0409_sp → 27 H+ + 27 Phosphate + L-Glutamate + 27 ADP + L-Methionine + L-Serine + 4 L-Alanine + Glycine + L-Tryptophan + L-Lysine + L-Tyrosine + L-Threonine + L-Cysteine + L-Leucine + 2 L-Histidine + L-Valine + L-Proline + 3 L-Isoleucine in the cytoplasm. r_PAS_chr3_0409_SP_degradation, no gene assigned.
- 210 H2O + 210 ATP + PAS_chr3_0424_subunit → 210 H+ + 210 Phosphate + 3 L-Glutamine + 7 L-Glutamate + 210 ADP + 4 L-Methionine + 8 L-Serine + 10 L-Alanine + 7 L-Aspartate + 11 Glycine + 4 L-Asparagine + 7 L-Arginine + 3 L-Tryptophan + 10 L-Phenylalanine + 8 L-Lysine + 10 L-Tyrosine + 7 L-Threonine + 3 L-Cysteine + 19 L-Leucine + 5 L-Histidine + 12 L-Valine + 12 L-Proline + 13 L-Isoleucine in the cytoplasm. r_PAS_chr3_0424_subunit_degradation, no gene assigned.
- 27 H2O + 27 ATP + PAS_chr3_0425_sp → 27 H+ + 27 Phosphate + 2 L-Glutamine + 27 ADP + L-Methionine + L-Serine + L-Aspartate + Glycine + 2 L-Asparagine + 2 L-Phenylalanine + 2 L-Lysine + 2 L-Tyrosine + 2 L-Threonine + L-Leucine + 3 L-Proline + L-Isoleucine in the cytoplasm. r_PAS_chr3_0425_SP_degradation, no gene assigned.
- 396 H2O + 396 ATP + PAS_chr3_0429_subunit → 396 H+ + 396 Phosphate + 11 L-Glutamine + 11 L-Glutamate + 396 ADP + 10 L-Methionine + 28 L-Serine + 11 L-Alanine + 7 L-Aspartate + 22 Glycine + 22 L-Asparagine + 9 L-Arginine + 5 L-Tryptophan + 11 L-Phenylalanine + 20 L-Lysine + 14 L-Tyrosine + 23 L-Threonine + 3 L-Cysteine + 39 L-Leucine + 6 L-Histidine + 21 L-Valine + 13 L-Proline + 20 L-Isoleucine in the cytoplasm. r_PAS_chr3_0429_subunit_degradation, no gene assigned.
- 910 H2O + 910 ATP + PAS_chr3_0434_subunit → 910 H+ + 910 Phosphate + 23 L-Glutamine + 38 L-Glutamate + 910 ADP + 8 L-Methionine + 72 L-Serine + 46 L-Alanine + 44 L-Aspartate + 42 Glycine + 44 L-Asparagine + 21 L-Arginine + 4 L-Tryptophan + 47 L-Phenylalanine + 45 L-Lysine + 30 L-Tyrosine + 40 L-Threonine + 10 L-Cysteine + 76 L-Leucine + 9 L-Histidine + 37 L-Valine + 24 L-Proline + 41 L-Isoleucine in the cytoplasm. r_PAS_chr3_0434_subunit_degradation, no gene assigned.
- 27 H2O + 27 ATP + PAS_chr3_0454_sp → 27 H+ + 27 Phosphate + L-Glutamine + 27 ADP + L-Methionine + 2 L-Alanine + 2 L-Aspartate + L-Asparagine + L-Arginine + 2 L-Tryptophan + 3 L-Lysine + 2 L-Tyrosine + L-Threonine + 3 L-Leucine + L-Histidine + L-Proline in the cytoplasm. r_PAS_chr3_0454_SP_degradation, no gene assigned.
- 301 H2O + 301 ATP + PAS_chr3_0460_subunit → 301 H+ + 301 Phosphate + 21 L-Glutamine + 16 L-Glutamate + 301 ADP + 2 L-Methionine + 23 L-Serine + 26 L-Alanine + 7 L-Aspartate + 9 Glycine + 9 L-Asparagine + 9 L-Arginine + 2 L-Tryptophan + 7 L-Phenylalanine + 17 L-Lysine + 4 L-Tyrosine + 11 L-Threonine + L-Cysteine + 24 L-Leucine + L-Histidine + 25 L-Valine + 5 L-Proline + 14 L-Isoleucine in the cytoplasm. r_PAS_chr3_0460_subunit_degradation, no gene assigned.
- 1275 H2O + 1275 ATP + PAS_chr3_0462_subunit → 1275 H+ + 1275 Phosphate + 26 L-Glutamine + 81 L-Glutamate + 1275 ADP + 11 L-Methionine + 63 L-Serine + 67 L-Alanine + 66 L-Aspartate + 81 Glycine + 44 L-Asparagine + 39 L-Arginine + 9 L-Tryptophan + 46 L-Phenylalanine + 83 L-Lysine + 35 L-Tyrosine + 51 L-Threonine + 6 L-Cysteine + 76 L-Leucine + 20 L-Histidine + 76 L-Valine + 36 L-Proline + 66 L-Isoleucine in the cytoplasm. r_PAS_chr3_0462_subunit_degradation, no gene assigned.
- 27 H2O + 27 ATP + PAS_chr3_0467_sp → 27 H+ + 27 Phosphate + 2 L-Glutamine + 27 ADP + 3 L-Methionine + L-Serine + 2 L-Alanine + 2 L-Aspartate + L-Asparagine + 2 L-Arginine + L-Lysine + L-Threonine + 2 L-Valine + 2 L-Proline + 2 L-Isoleucine in the cytoplasm. r_PAS_chr3_0467_SP_degradation, no gene assigned.
- 663 H2O + 663 ATP + PAS_chr3_0482_subunit → 663 H+ + 663 Phosphate + 22 L-Glutamine + 30 L-Glutamate + 663 ADP + 8 L-Methionine + 31 L-Serine + 32 L-Alanine + 27 L-Aspartate + 32 Glycine + 21 L-Asparagine + 21 L-Arginine + 3 L-Tryptophan + 18 L-Phenylalanine + 36 L-Lysine + 23 L-Tyrosine + 31 L-Threonine + 11 L-Cysteine + 54 L-Leucine + 8 L-Histidine + 27 L-Valine + 33 L-Proline + 43 L-Isoleucine in the cytoplasm. r_PAS_chr3_0482_subunit_degradation, no gene assigned.
- 1058 H2O + 1058 ATP + PAS_chr3_0495_subunit → 1058 H+ + 1058 Phosphate + 24 L-Glutamine + 36 L-Glutamate + 1058 ADP + 20 L-Methionine + 80 L-Serine + 62 L-Alanine + 37 L-Aspartate + 38 Glycine + 28 L-Asparagine + 22 L-Arginine + 13 L-Tryptophan + 41 L-Phenylalanine + 46 L-Lysine + 24 L-Tyrosine + 46 L-Threonine + 7 L-Cysteine + 101 L-Leucine + 11 L-Histidine + 59 L-Valine + 37 L-Proline + 83 L-Isoleucine in the cytoplasm. r_PAS_chr3_0495_subunit_degradation, no gene assigned.
- 27 H2O + 27 ATP + PAS_chr3_0507_sp → 27 H+ + 27 Phosphate + L-Glutamine + 27 ADP + L-Methionine + 8 L-Serine + L-Alanine + 2 Glycine + L-Asparagine + L-Tyrosine + 2 L-Threonine + L-Valine + 3 L-Isoleucine in the cytoplasm. r_PAS_chr3_0507_SP_degradation, no gene assigned.
- 27 H2O + 27 ATP + PAS_chr3_0511_sp → 27 H+ + 27 Phosphate + L-Glutamate + 27 ADP + L-Methionine + 5 L-Serine + 2 L-Aspartate + L-Asparagine + 2 L-Arginine + L-Phenylalanine + 2 L-Lysine + 2 L-Threonine + L-Leucine + 3 L-Valine in the cytoplasm. r_PAS_chr3_0511_SP_degradation, no gene assigned.
- 718 H2O + 718 ATP + PAS_chr3_0519_subunit → 718 H+ + 718 Phosphate + 15 L-Glutamine + 10 L-Glutamate + 718 ADP + 9 L-Methionine + 61 L-Serine + 32 L-Alanine + 21 L-Aspartate + 39 Glycine + 23 L-Asparagine + 12 L-Arginine + 8 L-Tryptophan + 41 L-Phenylalanine + 25 L-Lysine + 16 L-Tyrosine + 30 L-Threonine + 3 L-Cysteine + 80 L-Leucine + 8 L-Histidine + 45 L-Valine + 19 L-Proline + 57 L-Isoleucine in the cytoplasm. r_PAS_chr3_0519_subunit_degradation, no gene assigned.
- 27 H2O + 27 ATP + PAS_chr3_0552_sp → 27 H+ + 27 Phosphate + 27 ADP + L-Methionine + 2 L-Alanine + Glycine + L-Arginine + L-Tyrosine + L-Threonine + 7 L-Leucine + 6 L-Valine + L-Isoleucine in the cytoplasm. r_PAS_chr3_0552_SP_degradation, no gene assigned.
- 27 H2O + 27 ATP + PAS_chr3_0561_sp → 27 H+ + 27 Phosphate + 27 ADP + L-Methionine + 2 L-Serine + L-Alanine + 2 Glycine + L-Arginine + 2 L-Phenylalanine + 2 L-Lysine + 3 L-Tyrosine + L-Leucine + 2 L-Histidine + L-Valine + 2 L-Proline + L-Isoleucine in the cytoplasm. r_PAS_chr3_0561_SP_degradation, no gene assigned.
- 2265 H2O + 2265 ATP + PAS_chr3_0568_subunit → 2265 H+ + 2265 Phosphate + 82 L-Glutamine + 115 L-Glutamate + 2265 ADP + 56 L-Methionine + 160 L-Serine + 104 L-Alanine + 104 L-Aspartate + 111 Glycine + 64 L-Asparagine + 86 L-Arginine + 14 L-Tryptophan + 56 L-Phenylalanine + 91 L-Lysine + 68 L-Tyrosine + 102 L-Threonine + 20 L-Cysteine + 134 L-Leucine + 34 L-Histidine + 110 L-Valine + 133 L-Proline + 100 L-Isoleucine in the cytoplasm. r_PAS_chr3_0568_subunit_degradation, no gene assigned.